One subsystem of Bacteria_sp_5 (MetabioinfomicsLab/Sanguineti_2025_code), a genome-scale metabolic model of an organism or community that the file does not name: 7 reactions and 3 genes.

- Glucose-1-phosphate <-> D-glucose-6-phosphate in the cytosol. alpha-D-Glucose 1-phosphate 1,6-phosphomutase (EC 5.4.2.2, 2.7.5.1), encoded by mca_mca_bin_89263_contig_149586_1728_2855.
- Ribose 1-phosphate <-> ribose-5-phosphate in the cytosol. D-Ribose 1,5-phosphomutase (EC 5.4.2.2, 2.7.5.1), encoded by mca_mca_bin_89263_contig_149586_1728_2855.
- Glucose-1-phosphate + TTP <-> PPi + dTDPglucose in the cytosol. dTTP:alpha-D-glucose-1-phosphate thymidylyltransferase (EC 2.7.7.24), encoded by mca_mca_bin_89263_contig_70323_676_1734.
- dTDPglucose -> H2O + dTDP-4-oxo-6-deoxy-D-glucose in the cytosol. dTDPglucose 4,6-hydro-lyase (EC 4.2.1.46), encoded by mca_mca_bin_89263_contig_23776_1531_578.
- alpha-D-Hexose 1-phosphate <-> alpha-D-Hexose 6-phosphate in the cytosol. alpha-D-Hexose 1-phosphate 1,6-phosphomutase (EC 5.4.2.2, 2.7.5.1), encoded by mca_mca_bin_89263_contig_149586_1728_2855.
- Glucose-1-phosphate <-> beta-D-Glucose 6-phosphate in the cytosol. alpha-D-glucose 1,6-phosphomutase (EC 5.4.2.2, 2.7.5.1), encoded by mca_mca_bin_89263_contig_149586_1728_2855.
- Ribose 1-phosphate <-> alpha-D-Ribose 5-phosphate in the cytosol. D-Ribose 1,5-phosphomutase (EC 5.4.2.2, 2.7.5.1), encoded by mca_mca_bin_89263_contig_149586_1728_2855.

Genes: mca_mca_bin_89263_contig_149586_1728_2855, mca_mca_bin_89263_contig_70323_676_1734, mca_mca_bin_89263_contig_23776_1531_578

Subsystem: map00521